Nucleotide metabolism in Homo sapiens
Subsystem of blankName (saracardoso/Metabolic_Models), a genome-scale metabolic model of Homo sapiens. It holds 118 reactions and 159 genes.

1. MAR03965, EC 3.6.1.23
   dUDP + H2O => dUMP + H+ + Pi  (cytosol)
   Genes: DUT
   Rhea 64973, 64972; MetaNetX MNXR101932

2. MAR03968, EC 2.7.4.9
   ADP + dUDP <=> ATP + dUMP  (cytosol)
   Genes: DTYMK
   Rhea 30658, 30655; KEGG R02098; MetaNetX MNXR105160

3. MAR03966, EC 3.6.1.19
   ATP + H2O => AMP + H+ + PPi  (mitochondria)
   Genes: ITPA
   Rhea 14246, 14245; KEGG R00087

4. MAR03967, EC 2.7.4.14
   CDP + GDP <=> CMP + GTP  (cytosol)
   Genes: CMPK1
   MetaNetX MNXR97056

5. MAR03999, EC 3.6.1.5
   ADP + H2O => AMP + H+ + Pi  (extracellular)
   Genes: ENTPD1 or ENTPD3 or ENTPD8
   Evidence: PMID 11278936
   Rhea 61437, 61436; KEGG R00122; MetaNetX MNXR96129 Closed in the default model.

6. MAR04024, EC 2.7.4.14, 2.7.4.25
   ADP + CDP <=> ATP + CMP  (cytosol)
   Genes: CMPK1
   Evidence: PMID 10462544, 11912132, 132087, 7581800, 8867780
   Rhea 11603, 11600; KEGG R00512; MetaNetX MNXR97047

7. MAR04026, EC 2.7.4.14
   ADP + CDP <=> ATP + CMP  (mitochondria)
   Genes: CMPK2
   Evidence: PMID 10462544, 11912132, 132087, 7581800, 8867780
   Rhea 11603, 11600; KEGG R00512; MetaNetX MNXR97047

8. MAR04054, EC 2.7.1.21
   ATP + thymidine => ADP + dTMP + H+  (cytosol)
   Genes: TK1
   Evidence: PMID 1063125, 14519855, 3457791
   Rhea 19130, 19129; KEGG R01567; MetaNetX MNXR104885

9. MAR04061, EC 3.6.1.39, 3.6.1.5
   H2O + UTP => H+ + Pi + UDP  (extracellular)
   Genes: ENTPD1 or ENTPD3 or ENTPD8
   Evidence: PMID 15652174, 16752921, 17095758
   Rhea 64901, 64900; KEGG R00159; MetaNetX MNXR101933

10. MAR04083
   adenosine + ATP => ADP + AMP + H+  (mitochondria)
   Genes: ADK or DCK
   Rhea 20825, 20824; KEGG R00185; MetaNetX MNXR95456

11. MAR04136, EC 3.6.5.1, 3.6.5.2, 3.6.5.3, 3.6.5.4, 3.6.5.5, 3.6.5.6
   GTP + H2O => GDP + H+ + Pi  (extracellular)
   Genes: ENTPD2 or DNM2 or DNM1L or EEF1A2 or DNM1 or ENTPD1 or EFL1 or EEF1A1 or GFM2 or EEF2 or ENTPD3 or GFM1 or CANT1 or TUFM or ENTPD5 or ENTPD8 or ENTPD4 or ENTPD6 or DNM3
   Evidence: PMID 15652174, 16752921, 17095758
   Rhea 19670, 19669; KEGG R00335; MetaNetX MNXR102043

12. MAR04180, EC 2.7.1.48
   ATP + cytidine => ADP + CMP + H+  (cytosol)
   Genes: UCK1 or UCK2 or UCKL1
   Evidence: PMID 132087, 64250
   Rhea 24675, 24674; KEGG R00513; MetaNetX MNXR97041 Closed in the default model.

13. MAR04185, EC 2.7.7.4
   ATP + H+ + sulfate => adenylyl sulfate + PPi  (cytosol)
   Genes: PAPSS1 or PAPSS2
   Evidence: PMID 10679223
   KEGG R00529; MetaNetX MNXR104240 Closed in the default model.

14. MAR04186, EC 2.7.1.25
   adenylyl sulfate + ATP => ADP + H+ + PAPS  (cytosol)
   Genes: PAPSS1 or PAPSS2
   Evidence: PMID 10679223, 11931637
   KEGG R00509; MetaNetX MNXR95159

15. MAR04342, EC 3.6.1.5, 3.6.1.6
   H2O + IDP => H+ + IMP + Pi  (extracellular)
   Genes: ENTPD2 or ENTPD1 or ENTPD3 or CANT1 or ENTPD5 or ENTPD8 or ENTPD4 or ENTPD6
   Evidence: PMID 15652174, 16752921, 17095758
   Rhea 35208, 35207; KEGG R00961; MetaNetX MNXR100807 Closed in the default model.

16. MAR04344, EC 1.3.1.1
   5,6-Dihydrouracil + NAD+ => H+ + NADH + uracil  (cytosol)
   Evidence: PMID 1260500
   Rhea 20192, 20189; KEGG R00977; MetaNetX MNXR97816 Closed in the default model.

17. MAR04680, EC 2.4.2.3
   2-deoxy-D-ribose-1-phosphate + uracil <=> deoxyuridine + Pi  (cytosol)
   Genes: UPP2 or UPP1
   Evidence: PMID 14038100, 14156740, 6198074, 7838140
   KEGG R02484; MetaNetX MNXR97818

18. MAR04641, EC 2.7.1.21
   ATP + deoxyuridine => ADP + dUMP + H+  (cytosol)
   Genes: TK1
   Evidence: PMID 1063125, 16630572, 3457791
   KEGG R02099; MetaNetX MNXR97817

19. MAR04483, EC 2.7.1.21
   ATP + thymidine => ADP + dTMP + H+  (mitochondria)
   Genes: TK2
   Evidence: PMID 1063125, 14519855, 3457791
   Rhea 19130, 19129; KEGG R01567; MetaNetX MNXR104885

20. MAR04516, EC 3.6.1.12
   dCDP + H2O => dCMP + H+ + Pi  (cytosol)
   Genes: DCTPP1
   Evidence: PMID 6121703
   Rhea 64953, 64952; KEGG R01667; MetaNetX MNXR101930

21. MAR04507, EC 3.5.4.12
   dCMP + H2O => dUMP + NH3  (cytosol)
   Genes: DCTD
   Evidence: PMID 8448179
   Rhea 22925, 22924; KEGG R01663; MetaNetX MNXR97185 Closed in the default model.

22. MAR08450, EC 2.7.4.14
   dCDP + dGDP <=> dCMP + dGTP  (cytosol)
   Genes: CMPK1
   MetaNetX MNXR97049

23. MAR08452, EC 2.7.4.14
   2 dCDP <=> dCMP + dCTP  (cytosol)
   Genes: CMPK1
   MetaNetX MNXR97050

24. MAR08454, EC 2.7.4.14
   dADP + dCDP <=> dATP + dCMP  (cytosol)
   Genes: CMPK1
   MetaNetX MNXR97051

25. MAR07160, EC 2.7.7.7
   0.3 dATP + 0.2 dCTP + 0.2 dGTP + 0.3 dTTP => DNA + PPi  (cytosol)
   Genes: (POLE4 and POLE3) or (POLD1 and POLD3 and POLD2 and POLD4) or (POLA2 and POLA1) or (POLA2 and POLD1 and POLD3 and POLE2 and POLA1 and POLD2 and POLE4 and POLE3 and POLD4 and POLE) or REV3L or POLQ or POLB or POLI or RFC5 or TENT4A or POLK or POLM or POLN or MYBBP1A or POLG or POLL or POLH or POLG2
   KEGG R00379

26. MAR07163, EC 3.1.11.2
   DNA + H2O => 0.3 dAMP + 0.2 dCMP + 0.2 dGMP + 0.3 dTMP + H+  (cytosol)
   Genes: (RAD1 and RAD9A) or ATRIP or TREX2 or TREX1 Closed in the default model.

27. MAR07802, EC 2.7.4.3
   2 dADP <=> dAMP + dATP  (cytosol)
   Genes: AK5
   MetaNetX MNXR95454

28. MAR07869, EC 2.7.4.14
   dADP + UDP <=> dATP + UMP  (cytosol)
   Genes: CMPK1
   MetaNetX MNXR105122

29. MAR08469, EC 2.7.4.14
   CDP + dADP <=> CMP + dATP  (cytosol)
   Genes: CMPK1
   MetaNetX MNXR97059

30. MAR07863, EC 2.7.4.14
   CDP + UDP <=> CTP + UMP  (cytosol)
   Genes: CMPK1
   MetaNetX MNXR105119

31. MAR07161, EC 2.7.7.6, 2.7.7.19, 2.7.7.52
   0.18 ATP + 0.3 CTP + 0.34 GTP + 0.18 UTP => PPi + RNA  (cytosol)
   Genes: (POLR3G or POLR3GL) and (PAPOLA or PAPOLG or TENT2 or PAPOLB) and (TUT7 or TUT4 or TUT1) and POLR2J and POLR3B and POLR2B and POLR3E and POLR1H and POLR1A and POLR2E and POLRMT and POLR2F and POLR3H and POLR2C and POLR2I and MTPAP and POLR1B and POLR3F and POLR1E and POLR2D and POLR2K and POLR3A and POLR3K and POLR2H and POLR2G and POLR3D and POLR1C and POLR2L and POLR2A and POLR3C and POLR1D
   KEGG R00444 Closed in the default model.

32. MAR07164, EC 3.1.11.2
   H2O + RNA => 0.18 AMP + 0.3 CMP + 0.34 GMP + H+ + 0.18 UMP  (cytosol)
   Genes: (RAD1 and RAD9A) or ATRIP or TREX2 or TREX1 Closed in the default model.

33. MAR07865, EC 2.7.4.14
   2 UDP <=> UMP + UTP  (cytosol)
   Genes: CMPK1
   MetaNetX MNXR105120

34. MAR07867, EC 2.7.4.14
   GDP + UDP <=> GTP + UMP  (cytosol)
   Genes: CMPK1
   MetaNetX MNXR105121

35. MAR07871, EC 2.7.4.14
   dCDP + UDP <=> dCTP + UMP  (cytosol)
   Genes: CMPK1
   MetaNetX MNXR105123

36. MAR08471, EC 2.7.4.14
   CDP + dCDP <=> CMP + dCTP  (cytosol)
   Genes: CMPK1
   MetaNetX MNXR97060

37. MAR07873, EC 2.7.4.14
   dGDP + UDP <=> dGTP + UMP  (cytosol)
   Genes: CMPK1
   MetaNetX MNXR105124

38. MAR08448, EC 2.7.4.14
   CDP + dGDP <=> CMP + dGTP  (cytosol)
   Genes: CMPK1
   MetaNetX MNXR97048

39. MAR08456, EC 2.7.4.14
   dCDP + UDP <=> dCMP + UTP  (cytosol)
   Genes: CMPK1
   MetaNetX MNXR97052

40. MAR08463, EC 2.7.4.14
   CDP + dCDP <=> CTP + dCMP  (cytosol)
   Genes: CMPK1
   MetaNetX MNXR97056

41. MAR08465, EC 2.7.4.14
   2 CDP <=> CMP + CTP  (cytosol)
   Genes: CMPK1
   MetaNetX MNXR96876

42. MAR08467, EC 2.7.4.14
   CDP + UDP <=> CMP + UTP  (cytosol)
   Genes: CMPK1
   MetaNetX MNXR97058

43. MAR04601, EC 2.7.1.113
   ATP + deoxyguanosine => ADP + dGMP + H+  (mitochondria)
   Genes: DGUOK
   Evidence: PMID 15748706
   KEGG R01967; MetaNetX MNXR97323

44. MAR08481
   dADP + dGDP <=> dATP + dGMP  (mitochondria)
   MetaNetX MNXR97324

45. MAR04633, EC 2.7.1.76
   ATP + deoxyadenosine => ADP + dAMP + H+  (cytosol)
   Genes: ADA
   Evidence: PMID 11812127, 202960
   KEGG R02089; MetaNetX MNXR97079

46. MAR04806, EC 2.1.2.2
   10-formyl-THF + GAR => H+ + N-formyl-GAR + THF  (cytosol)
   Genes: GART
   Evidence: PMID 11381136, 4084560, 9265631
   KEGG R04325; MetaNetX MNXR99623

47. MAR05394, EC 3.5.4.15
   guanosine + H2O => NH3 + xanthosine  (cytosol)
   Evidence: PMID 10348987, 14725335
   KEGG R02145; MetaNetX MNXR105466 Closed in the default model.

48. MAR07162, EC 2.7.7.8
   0.18 ADP + 0.3 CDP + 0.34 GDP + 0.18 UDP => Pi + RNA  (cytosol)
   Genes: (POLR3G or POLR3GL) and (PAPOLA or PAPOLG or TENT2 or PAPOLB) and (TUT7 or TUT4 or TUT1) and POLR2J and POLR3B and POLR2B and POLR3E and POLR1H and POLR1A and POLR2E and POLRMT and POLR2F and POLR3H and POLR2C and POLR2I and MTPAP and POLR1B and POLR3F and POLR1E and POLR2D and POLR2K and POLR3A and POLR3K and POLR2H and POLR2G and POLR3D and POLR1C and POLR2L and POLR2A and POLR3C and POLR1D

49. MAR07713, EC 3.1.3.5
   AMP + H2O => adenosine + Pi  (lysosome)
   Genes: NT5C2 or NT5C1A or NT5C3A or NT5C or NT5E or NT5C3B or NT5C1B or NT5M or NT5C1B-RDH14
   Rhea 29376, 29375; KEGG R00183; MetaNetX MNXR102037 Closed in the default model.

50. MAR07716, EC 3.1.3.5
   H2O + UMP => Pi + uridine  (lysosome)
   Genes: NT5C2 or NT5C1A or NT5C3A or NT5C or NT5E or NT5C3B or NT5C1B or NT5M or NT5C1B-RDH14
   Rhea 29360, 29359; KEGG R00963; MetaNetX MNXR102032 Closed in the default model.

51. MAR07721, EC 3.1.3.5
   CMP + H2O => cytidine + Pi  (lysosome)
   Genes: NT5C2 or NT5C1A or NT5C3A or NT5C or NT5E or NT5C3B or NT5C1B or NT5M or NT5C1B-RDH14
   Rhea 29368, 29367; KEGG R00511; MetaNetX MNXR102034 Closed in the default model.

52. MAR07725, EC 3.1.3.-
   dTMP + H2O => Pi + thymidine  (lysosome)
   Genes: NT5C2 or NT5C1A or NT5C3A or NT5C or NT5E or NT5C3B or NT5C1B or NT5M or NT5C1B-RDH14
   Rhea 11081, 11080; KEGG R01569; MetaNetX MNXR102035 Closed in the default model.

53. MAR07728, EC 3.1.3.5
   GMP + H2O => guanosine + Pi  (lysosome)
   Genes: NT5C2 or NT5C1A or NT5C3A or NT5C or NT5E or NT5C3B or NT5C1B or NT5M or NT5C1B-RDH14
   Rhea 27715, 27714; KEGG R01227; MetaNetX MNXR100381 Closed in the default model.

54. MAR07800, EC 2.7.4.3
   ADP + GDP <=> AMP + GTP  (cytosol)
   Genes: AK5
   Rhea 29866, 29863; MetaNetX MNXR95452

55. MAR07801, EC 2.7.4.10
   ADP + GDP <=> AMP + GTP  (mitochondria)
   Genes: AK3
   Rhea 29866, 29863; MetaNetX MNXR95452

56. MAR07866, EC 2.7.4.14
   2 UDP <=> UMP + UTP  (nucleus)
   Genes: CMPK1
   MetaNetX MNXR105120

57. MAR07864, EC 2.7.4.14
   CDP + UDP <=> CTP + UMP  (nucleus)
   Genes: CMPK1
   MetaNetX MNXR105119

58. MAR07885, EC 2.7.4.6
   ADP + CTP => ATP + CDP  (nucleus)
   Genes: NME1-NME2 or NME1 or NME2
   Rhea 25240, 25237; KEGG R00570; MetaNetX MNXR101936 Closed in the default model.

59. MAR08449, EC 2.7.4.14
   CDP + dGDP <=> CMP + dGTP  (nucleus)
   Genes: CMPK1
   MetaNetX MNXR97049

60. MAR07874, EC 2.7.4.14
   dGDP + UDP <=> dGTP + UMP  (nucleus)
   Genes: CMPK1
   MetaNetX MNXR105124

61. MAR07888, EC 2.7.4.6
   ADP + dGTP => ATP + dGDP  (nucleus)
   Genes: NME1-NME2 or NME1 or NME2
   Rhea 27693, 27690; KEGG R01857; MetaNetX MNXR96118 Closed in the default model.

62. MAR08451, EC 2.7.4.14
   dCDP + dGDP <=> dCMP + dGTP  (nucleus)
   Genes: CMPK1
   MetaNetX MNXR97050

63. MAR08453, EC 2.7.4.14
   2 dCDP <=> dCMP + dCTP  (nucleus)
   Genes: CMPK1
   MetaNetX MNXR97051

64. MAR08455, EC 2.7.4.14
   dADP + dCDP <=> dATP + dCMP  (nucleus)
   Genes: CMPK1
   MetaNetX MNXR97052

65. MAR07870, EC 2.7.4.14
   dADP + UDP <=> dATP + UMP  (nucleus)
   Genes: CMPK1
   MetaNetX MNXR105122

66. MAR07892, EC 2.7.4.6
   ADP + dATP => ATP + dADP  (nucleus)
   Genes: NME1-NME2 or NME1 or NME2
   Rhea 27677, 27674; KEGG R01137; MetaNetX MNXR101940 Closed in the default model.

67. MAR08470, EC 2.7.4.14
   CDP + dADP <=> CMP + dATP  (nucleus)
   Genes: CMPK1
   MetaNetX MNXR97060

68. MAR07868, EC 2.7.4.14
   GDP + UDP <=> GTP + UMP  (nucleus)
   Genes: CMPK1
   MetaNetX MNXR105121

69. MAR07872, EC 2.7.4.14
   dCDP + UDP <=> dCTP + UMP  (nucleus)
   Genes: CMPK1
   MetaNetX MNXR105123

70. MAR07891, EC 2.7.4.6
   ADP + dCTP => ATP + dCDP  (nucleus)
   Genes: NME1-NME2 or NME1 or NME2
   Rhea 27681, 27678; KEGG R02326; MetaNetX MNXR101939 Closed in the default model.

71. MAR08457, EC 2.7.4.14
   dCDP + UDP <=> dCMP + UTP  (nucleus)
   Genes: CMPK1
   MetaNetX MNXR97047

72. MAR08459, EC 2.7.4.14
   ADP + dCDP <=> ATP + dCMP  (nucleus)
   Genes: CMPK1
   Rhea 25097, 25094; KEGG R01665; MetaNetX MNXR97056

73. MAR08460, EC 2.7.4.14
   CDP + dCDP <=> CTP + dCMP  (nucleus)
   Genes: CMPK1
   MetaNetX MNXR97057

74. MAR08466, EC 2.7.4.14
   2 CDP <=> CMP + CTP  (nucleus)
   Genes: CMPK1
   MetaNetX MNXR97058

75. MAR08462, EC 2.7.4.14
   dCDP + GDP <=> dCMP + GTP  (nucleus)
   Genes: CMPK1
   MetaNetX MNXR97054

76. MAR08478, EC 2.7.1.74
   ADP + dCMP + H+ <=> ATP + deoxycytidine  (nucleus)
   Genes: DCK
   KEGG R01666; MetaNetX MNXR97184

77. MAR08479, EC 2.7.1.74
   dCMP + H+ + UDP <=> deoxycytidine + UTP  (nucleus)
   Genes: DCK
   MetaNetX MNXR97185

78. MAR08480, EC 3.5.4.5
   deoxycytidine + H2O => deoxyuridine + NH3  (nucleus)
   Genes: AICDA
   KEGG R02485; MetaNetX MNXR97208 Closed in the default model.

79. MAR07884, EC 2.7.4.6
   ADP + UTP => ATP + UDP  (nucleus)
   Genes: NME1-NME2 or NME1 or NME2
   Rhea 25101, 25098; KEGG R00156; MetaNetX MNXR101935 Closed in the default model.

80. MAR08468, EC 2.7.4.14
   CDP + UDP <=> CMP + UTP  (nucleus)
   Genes: CMPK1
   MetaNetX MNXR97059

81. MAR08472, EC 2.7.4.14
   CDP + dCDP <=> CMP + dCTP  (nucleus)
   Genes: CMPK1

82. MAR07876, EC 2.7.4.14
   ADP + UDP <=> ATP + UMP  (nucleus)
   Genes: CMPK1
   Rhea 24403, 24400; KEGG R00158; MetaNetX MNXR105118

83. MAR08458, EC 2.7.4.14
   ADP + CDP <=> ATP + CMP  (nucleus)
   Genes: CMPK1
   Rhea 11603, 11600; KEGG R00512; MetaNetX MNXR97053

84. MAR08464, EC 2.7.4.14
   CDP + GDP <=> CMP + GTP  (nucleus)
   Genes: CMPK1
   MetaNetX MNXR96876

85. MAR07875, EC 2.7.4.14
   ADP + UDP <=> ATP + UMP  (mitochondria)
   Genes: CMPK2
   Rhea 24403, 24400; KEGG R00158; MetaNetX MNXR105118

86. MAR07717
   H2O + UMP => Pi + uridine  (mitochondria)
   Genes: NT5C2 or NT5C1A or NT5C3A or NT5C or NT5E or NT5C3B or NT5C1B or NT5M or NT5C1B-RDH14
   Rhea 29360, 29359; KEGG R00963; MetaNetX MNXR102032

87. MAR07878, EC 2.7.4.6
   ADP + dITP => ATP + dIDP  (cytosol)
   Genes: NME1-NME2 or NME3 or NME4 or NME5 or NME7 or NME6 or NME1 or NME2
   Rhea 30942, 30939; KEGG R03530; MetaNetX MNXR101934 Closed in the default model.

88. MAR07879, EC 3.6.1.19
   dITP + H2O => dIMP + H+ + PPi  (cytosol)
   Genes: ITPA
   Rhea 28343, 28342; MetaNetX MNXR102050

89. MAR07880, EC 3.1.3.-
   dIMP + H2O => deoxyinosine + Pi  (cytosol)
   Genes: NT5C
   MetaNetX MNXR102031

90. MAR07881, EC 2.7.4.6
   ADP + dITP => ATP + dIDP  (nucleus)
   Genes: NME1-NME2 or NME1 or NME2
   Rhea 30942, 30939; KEGG R03530; MetaNetX MNXR101934 Closed in the default model.

91. MAR07882, EC 2.7.4.6
   ADP + GTP => ATP + GDP  (nucleus)
   Genes: NME1-NME2 or NME1 or NME2
   Rhea 27689, 27686; KEGG R00330; MetaNetX MNXR96119 Closed in the default model.

92. MAR07883, EC 2.7.4.6
   ADP + UTP <=> ATP + UDP  (mitochondria)
   Genes: NME1-NME2 or NME3 or NME4 or NME5 or NME7 or AK9 or NME6 or NME1 or NME2
   Rhea 25101, 25098; KEGG R00156; MetaNetX MNXR101935

93. MAR07886, EC 2.7.4.6
   ADP + dTTP <=> ATP + dTDP  (mitochondria)
   Genes: NME1-NME2 or NME3 or NME4 or NME5 or NME7 or AK9 or NME6 or NME1 or NME2
   Rhea 27685, 27682; KEGG R02093; MetaNetX MNXR101937

94. MAR07887, EC 2.7.4.6
   ADP + dTTP => ATP + dTDP  (nucleus)
   Genes: NME1-NME2 or NME1 or NME2
   Rhea 27685, 27682; KEGG R02093; MetaNetX MNXR101937 Closed in the default model.

95. MAR07889, EC 2.7.4.6
   ADP + dUTP => ATP + dUDP  (nucleus)
   Genes: NME1-NME2 or NME1 or NME2
   Rhea 28585, 28582; KEGG R02331; MetaNetX MNXR101938 Closed in the default model.

96. MAR07890, EC 2.7.4.6
   ADP + dCTP <=> ATP + dCDP  (mitochondria)
   Genes: NME1-NME2 or NME3 or NME4 or NME5 or NME7 or AK9 or NME6 or NME1 or NME2
   Rhea 27681, 27678; KEGG R02326; MetaNetX MNXR101939

97. MAR07893, EC 2.7.4.6
   ADP + ITP => ATP + IDP  (nucleus)
   Genes: NME1-NME2 or NME1 or NME2
   Rhea 30350, 30347; KEGG R00722; MetaNetX MNXR101941 Closed in the default model.

98. MAR08083, EC 3.1.4.35
   cGMP + H2O => GMP + H+  (nucleus)
   Genes: PDE4A or PDE8A or PDE6C or PDE4C or PDE10A or PDE8B or PDE4D or PDE1A or PDE1B or PDE11A or PDE6A or PDE6B or IL18BP or PDE5A or PDE6H or PDE3B or PDE1C or PDE6D or PDE9A or PDE7B or PDE3A or PDE4B or PDE6G or PDE2A or PDE7A
   KEGG R01234; MetaNetX MNXR100078 Closed in the default model.

99. MAR08085, EC 3.1.4.17
   cGMP + H2O => GMP + H+  (Golgi apparatus)
   Genes: PDE4A or PDE8A or PDE6C or PDE4C or PDE10A or PDE8B or PDE4D or PDE1A or PDE1B or PDE11A or PDE6A or PDE6B or IL18BP or PDE5A or PDE6H or PDE3B or PDE1C or PDE6D or PDE9A or PDE7B or PDE3A or PDE4B or PDE6G or PDE2A or PDE7A
   KEGG R01234; MetaNetX MNXR100078 Closed in the default model.

100. MAR08087, EC 3.1.4.17
   cAMP + H2O => AMP + H+  (Golgi apparatus)
   Genes: PDE4A or PDE8A or PDE6C or PDE4C or PDE10A or PDE8B or PDE4D or PDE1A or PDE1B or PDE11A or PDE6A or PDE6B or IL18BP or PDE5A or PDE6H or PDE3B or PDE1C or PDE6D or PDE9A or PDE7B or PDE3A or PDE4B or PDE6G or PDE2A or PDE7A
   KEGG R00191; MetaNetX MNXR95886 Closed in the default model.

101. MAR08443, EC 3.6.1.13
   ADP-glucose + H2O => AMP + glucose-1-phosphate + 2 H+  (cytosol)
   Genes: NUDT5 or ADPRM or NUDT9
   KEGG R00951; MetaNetX MNXR95478

102. MAR08444, EC 3.6.1.13
   ADP-mannose + H2O => AMP + 2 H+ + mannose-1-phosphate  (cytosol)
   Genes: NUDT5 or ADPRM or NUDT9
   KEGG R02677; MetaNetX MNXR95479

103. MAR08445
   ATP + cytidine => ADP + CMP + H+  (mitochondria)
   Genes: UCK1 or UCK2 or UCKL1
   Rhea 24675, 24674; KEGG R00513; MetaNetX MNXR97039

104. MAR08446, EC 3.5.4.5
   cytidine + H2O => NH3 + uridine  (nucleus)
   Genes: AICDA
   KEGG R01878; MetaNetX MNXR97043 Closed in the default model.

105. MAR08461, EC 2.7.4.3
   dCDP + GDP => dCMP + GTP  (cytosol)
   Genes: AK5
   MetaNetX MNXR97057 Closed in the default model.

106. MAR08473, EC 3.5.4.4
   deoxyadenosine + H2O => deoxyinosine + NH3  (extracellular)
   Genes: ADA
   KEGG R02556; MetaNetX MNXR97079

107. MAR08474, EC 3.6.1.5, 3.6.1.6, 3.6.1.42
   ATP + 2 H2O => AMP + 2 H+ + 2 Pi  (extracellular)
   Genes: ENTPD2 or ENTPD1 or ENTPD3 or CANT1 or ENTPD5 or ENTPD8 or ENTPD4 or ENTPD6
   Rhea 20989, 20988; KEGG R00085; MetaNetX MNXR96128 Closed in the default model.

108. MAR08477
   ADP + dCMP + H+ <=> ATP + deoxycytidine  (mitochondria)
   Genes: DCK
   KEGG R01666; MetaNetX MNXR95433

109. MAR08482, EC 1.8.1.9
   H+ + NADPH + oxidized thioredoxin => NADP+ + thioredoxin  (mitochondria)
   Genes: TXNRD2 or TXNRD3 or TXNRD1
   KEGG R02016; MetaNetX MNXR104766 Closed in the default model.

110. MAR08483, EC 3.6.1.23
   dUTP + H2O => dUMP + H+ + PPi  (nucleus)
   Genes: DUT
   Rhea 10249, 10248; KEGG R02100; MetaNetX MNXR97869

111. MAR08485, EC 3.6.1.6
   H2O + UDP => H+ + Pi + UMP  (Golgi apparatus)
   Genes: CANT1 or ENTPD4 or ENTPD6
   Rhea 64877, 64876; KEGG R00155; MetaNetX MNXR101931

112. MAR08486, EC 2.4.2.1
   adenosine + Pi <=> adenine + ribose-1-phosphate  (cytosol)
   Genes: PNP
   KEGG R01561; MetaNetX MNXR103343

113. MAR08487, EC 3.1.3.5
   H2O + UMP => Pi + uridine  (extracellular)
   Genes: NT5C3A or NT5E
   Rhea 29360, 29359; KEGG R00963; MetaNetX MNXR102032 Closed in the default model.

114. MAR08488, EC 3.6.1.19
   H2O + XTP => H+ + PPi + xanthosine-5-phosphate  (cytosol)
   Genes: ITPA
   KEGG R02720; MetaNetX MNXR102051

115. MAR08489, EC 3.6.1.19
   H2O + ITP => H+ + IMP + PPi  (cytosol)
   Genes: ITPA
   Rhea 29400, 29399; KEGG R00720; MetaNetX MNXR102056

116. MAR04640, EC 2.7.4.4, 2.7.4.9
   ATP + dUMP => ADP + dUDP  (mitochondria)
   Genes: DTYMK
   Evidence: PMID 13363863, 13363863
   Rhea 30656, 30655; KEGG R02098; MetaNetX MNXR105160 Closed in the default model.

117. MAR06625, EC 2.7.1.21
   ATP + deoxyuridine => ADP + dUMP + H+  (mitochondria)
   Genes: TK2
   KEGG R02099; MetaNetX MNXR97817

118. MAR06626, EC 3.1.3.-
   dUMP + H2O => deoxyuridine + Pi  (mitochondria)
   Genes: NT5C or NT5M
   KEGG R02102; MetaNetX MNXR102028